AGORA2 Streptococcus pneumoniae SPNA45: Purine synthesis
Organism: Streptococcus pneumoniae SPNA45
11 reactions and 10 genes.

- N6-(1,2-Dicarboxyethyl)-AMP <=> AMP + Fumarate in the cytosol. adenylsuccinate lyase (EC 4.3.2.2), encoded by SPNA45_RS10965.
- (S)-2-[5-Amino-1-(5-phospho-D-ribosyl)imidazole-4-carboxamido]succinate <=> 5-Amino-1-(5-Phospho-D-ribosyl)imidazole-4-carboxamide + Fumarate in the cytosol. adenylosuccinate lyase (EC 4.3.2.2), encoded by SPNA45_RS10965.
- 10-Formyltetrahydrofolate + 5-Amino-1-(5-Phospho-D-ribosyl)imidazole-4-carboxamide <=> 5-Formamido-1-(5-phospho-D-ribosyl)imidazole-4-carboxamide + 5,6,7,8-Tetrahydrofolate in the cytosol. Phosphoribosylaminoimidazolecarboxamide Formyltransferase (EC 2.1.2.3), encoded by 869309.3.1367_12.peg.
- Water + IMP <=> 5-Formamido-1-(5-phospho-D-ribosyl)imidazole-4-carboxamide in the cytosol. IMP Cyclohydrolase (EC 2.1.2.3, 3.5.4.10), encoded by 869309.3.1367_12.peg.
- L-glutamine + Water + 5-Phospho-alpha-D-ribose 1-diphosphate => L-glutamate + Diphosphate + 5-Phospho-beta-D-ribosylamine in the cytosol. Glutamine Phosphoribosyldiphosphate Amidotransferase (EC 2.4.2.14), encoded by 869309.3.1363.peg.
- ATP + Glycine + 5-Phospho-beta-D-ribosylamine => ADP + N1-(5-Phospho-D-ribosyl)glycinamide + proton + hydrogenphosphate in the cytosol. phosphoribosylglycinamide synthetase (EC 6.3.4.13), encoded by 869309.3.1368.peg.
- 10-Formyltetrahydrofolate + N1-(5-Phospho-D-ribosyl)glycinamide => N2-Formyl-N1-(5-phospho-D-ribosyl)glycinamide + proton + 5,6,7,8-Tetrahydrofolate in the cytosol. phosphoribosylglycinamide formyltransferase, irreversible (EC 2.1.2.2), encoded by 869309.3.1365_3.peg.
- ATP + N2-Formyl-N1-(5-phospho-D-ribosyl)glycinamide + L-glutamine + Water => ADP + 2-(Formamido)-N1-(5-phospho-D-ribosyl)acetamidine + L-glutamate + proton + hydrogenphosphate in the cytosol. Phosphoribosylformylglycinamidine Synthase (EC 6.3.5.3), encoded by 869309.3.1362_5_6.peg or 869309.3.1362_5_6.peg.
- ATP + 2-(Formamido)-N1-(5-phospho-D-ribosyl)acetamidine => ADP + 5-amino-1-(5-phospho-D-ribosyl)imidazole + 2 proton + hydrogenphosphate in the cytosol. phosphoribosylaminoimidazole synthase (EC 6.3.3.1), encoded by 869309.3.1364_8.peg.
- 5-amino-1-(5-phospho-D-ribosyl)imidazole + ATP + Bicarbonate => 5-amino-1-(5-phospho-D-ribosyl)imidazole-4-carboxylate + ADP + proton + hydrogenphosphate in the cytosol. Phosphoribosylaminoimidazole carboxylase (EC 4.1.1.21), encoded by 869309.3.1370_22.peg or 869309.3.1371_9.peg.
- 5-amino-1-(5-phospho-D-ribosyl)imidazole-4-carboxylate + L-aspartate + ATP => (S)-2-[5-Amino-1-(5-phospho-D-ribosyl)imidazole-4-carboxamido]succinate + ADP + proton + hydrogenphosphate in the cytosol. phosphoribosylaminoimidazolesuccinocarboxamide synthase (EC 6.3.2.6), encoded by 869309.3.1360_10.peg.

Genes: SPNA45_RS10965, 869309.3.1367_12.peg, 869309.3.1370_22.peg, 869309.3.1371_9.peg, 869309.3.1365_3.peg, 869309.3.1363.peg, 869309.3.1368.peg, 869309.3.1364_8.peg, 869309.3.1360_10.peg, 869309.3.1362_5_6.peg